One subsystem of Path2Models BMID000000141198, a genome-scale metabolic model of Corynebacterium aurimucosum (strain ATCC 700975 / DSM 44827 / CN-1): 1 reaction and 2 genes.
The model assigns no subsystems; reactions are grouped by the KEGG pathway of their KEGG reaction, so a group may be only a fragment of its pathway. Arrows are two-way because the pipeline did not curate directions.

- H2O + dTDP-4-dehydro-6-deoxy-alpha-D-glucose ⇌ dTDP-alpha-D-glucose in the intracellular. dTDPglucose 4,6-hydro-lyase (EC 4.2.1.46), encoded by rfbB or MetaCyc_GMCS_1157_MONOMER.

Subsystem: Biosynthesis of vancomycin group antibiotics